A KEGG organism pathway
Organism: Rhodoferax aquaticus (Prokaryotes > Bacteria > Betaproteobacteria > Rhodoferax)
Genes are placed on KEGG's reference pathway by orthology. The organism may not use every step.

## Reactions
  Sulfate => Adenylyl sulfate. ATP + Sulfate <=> Diphosphate + Adenylyl sulfate (R00529, EC 2.7.7.4). Catalysed by sulfate adenylyltransferase subunit 1: EXZ61_09350; sulfate adenylyltransferase subunit 2: cysD (EXZ61_09355).
  3'-Phosphoadenylyl sulfate => Sulfite. Thioredoxin + 3'-Phosphoadenylyl sulfate <=> Thioredoxin disulfide + Sulfite + Adenosine 3',5'-bisphosphate (R02021, EC 1.8.4.8). Catalysed by phosphoadenosine phosphosulfate reductase: EXZ61_09360.
  Sulfite => Hydrogen sulfide. Hydrogen sulfide + 3 NADP+ + 3 H2O <=> Sulfite + 3 NADPH + 3 H+ (R00858, EC 1.8.1.2). Catalysed by sulfite reductase (NADPH) hemoprotein beta-component: EXZ61_09370.
  Hydrogen sulfide => L-Cysteine. O-Acetyl-L-serine + Hydrogen sulfide <=> L-Cysteine + Acetate (R00897, EC 2.5.1.47). Catalysed by cysteine synthase: cysK (EXZ61_04535).

This pathway is Sulfur cycle - Rhodoferax aquaticus.
KEGG pathway rhg01320
Class: Pathway map

## Modules complete in this genome
  Cysteine biosynthesis, serine => cysteine (M00021)
